dZTP biosynthesis in an organism or community that the file does not name
Subsystem of filtered-Reactions.tbl (DriesClose/Validation-PaRMMoSaHN), a genome-scale metabolic model of an organism or community that the file does not name. It holds 4 reactions and 2 genes.

- H+ + ATP + GMP <-> ADP + GDP in the cytosol. ATP:GMP phosphotransferase (EC 2.7.4.8), encoded by KDHFCO_11165.
- Adenylosuccinate <-> AMP + Fumarate in the cytosol. N6-(1,2-dicarboxyethyl)AMP AMP-lyase (fumarate-forming) (EC 4.3.2.2), encoded by KDHFCO_04125.
- SAICAR <-> H+ + Fumarate + AICAR in the cytosol. 1-(5'-Phosphoribosyl)-5-amino-4-(N-succinocarboxamide)-imidazole AMP-lyase (EC 4.3.2.2), encoded by KDHFCO_04125.
- H+ + ATP + dGMP <-> ADP + dGDP in the cytosol. ATP:(d)GMP phosphotransferase (EC 2.7.4.8), encoded by KDHFCO_11165.